Path2Models BMID000000141871: Nitrogen metabolism
Organism: Xenorhabdus bovienii (strain SS-2004)
8 reactions and 17 genes.
The model assigns no subsystems; reactions are grouped by the KEGG pathway of their KEGG reaction, so a group may be only a fragment of its pathway. Arrows are two-way because the pipeline did not curate directions.

reaction | equation | compartment | EC | gene rule | PMID
L-Glutamate:ammonia ligase (ADP-forming) | H(+) + L-glutamine zwitterion + ADP + phosphate ⇌ NH4(+) + ATP + L-glutamate | intracellular | 6.3.1.2 | XBJ1_0211 or XBJ1_3349 or MetaCyc_GHLH_207_MONOMER | -
L-Glutamate:NADP+ oxidoreductase (transaminating) | H(+) + 2-oxoglutarate + L-glutamine zwitterion + NADPH ⇌ NADP(+) + 2 L-glutamate | intracellular | 1.4.1.13 | XBJ1_3851 or XBJ1_3852 or XBJ1_0091 or XBJ1_0796 or XBJ1_1736 or XBJ1_1756 or XBJ1_3770 or XBJ1_3773 or XBJ1_4320 or MetaCyc_GHLH_3844_MONOMER or MetaCyc_GHLH_3845_MONOMER | -
L-glutamate:NAD+ oxidoreductase (transaminating) | H(+) + NADH(2-) + 2-oxoglutarate + L-glutamine zwitterion ⇌ NAD(+) + 2 L-glutamate | intracellular | 1.4.1.14 | XBJ1_3851 or XBJ1_3852 or XBJ1_0091 or XBJ1_0796 or XBJ1_1736 or XBJ1_1756 or XBJ1_3770 or XBJ1_3773 or XBJ1_4320 | -
L-Glutamate:NADP+ oxidoreductase (deaminating) | H2O + NADP(+) + L-glutamate ⇌ H(+) + NH4(+) + 2-oxoglutarate + NADPH | intracellular | 1.4.1.13, 1.4.1.2, 1.4.1.3, 1.4.1.4 | XBJ1_0091 or XBJ1_0796 or XBJ1_3851 or XBJ1_3852 or MetaCyc_GHLH_90_MONOMER or MetaCyc_GHLH_3844_MONOMER or MetaCyc_GHLH_3845_MONOMER | -
L-glutamate:NAD+ oxidoreductase (deaminating) | H2O + NAD(+) + L-glutamate ⇌ H(+) + NADH(2-) + NH4(+) + 2-oxoglutarate | intracellular | 1.4.1.2, 1.4.1.3, 1.4.1.4 | XBJ1_0091 or XBJ1_0796 or XBJ1_3851 or XBJ1_3852 | -
Reduced flavodoxin:dinitrogen oxidoreductase (ATP-hydrolysing) | H2O + ATP + 6 a reduced flavodoxin + dinitrogen ⇌ 2 NH4(+) + 6 an oxidized flavodoxin + ADP + phosphate | intracellular | 1.19.6.1 | XBJ1_1107 | -
reduced ferredoxin:dinitrogen oxidoreductase (ATP-hydrolysing) | 8 H(+) + 8 reduced ferredoxin + 16 H2O + 16 ATP + dinitrogen ⇌ 2 NH4(+) + 8 oxidized ferredoxin + 16 ADP + 16 phosphate + H2 | intracellular | 1.18.6.1 | XBJ1_1107 | -
carbonate hydro-lyase (carbon-dioxide-forming) | H(+) + bicarbonate ⇌ CO(2) + H2O | intracellular | 1.6.5.4, 4.2.1.1 | XBJ1_3681 | -

Genes: XBJ1_3851, XBJ1_3852, XBJ1_0091, XBJ1_0796, XBJ1_1736, XBJ1_1756, XBJ1_3770, XBJ1_3773, XBJ1_4320, MetaCyc_GHLH_3844_MONOMER, MetaCyc_GHLH_3845_MONOMER, MetaCyc_GHLH_90_MONOMER, XBJ1_0211, XBJ1_3349, MetaCyc_GHLH_207_MONOMER, XBJ1_3681, XBJ1_1107